Model Exported from COBRA Toolbox (emilpaulitz/PCM): MetaCyc:UDP-N-acetyl-D-glucosamine biosynthesis II
Organism: an organism or community that the file does not name
4 reactions and 7 genes.

1. alpha-D-Glucose 6-phosphate ketol-isomerase, EC 5.3.1.9
   alpha-D-Glucose 6-phosphate ⇌ D-Fructose 6-phosphate  (chloroplast)
   Genes: EPI10_009888

2. L-glutamine:D-fructose-6-phosphate isomerase (deaminating);, EC 2.6.1.16
   Glutamine + D-Fructose 6-phosphate ⇌ Glutamate + H+, proton + D-Glucosamine 6-phosphate  (chloroplast)
   Genes: Potri.019G054500
   Note: Evidence and GPR from Uniprot or BRENDA

3. UTP:N-acetyl-alpha-D-glucosamine-1-phosphate uridylyltransferase, EC 2.7.7.23
   Uridine triphosphate + H+, proton + N-Acetyl-alpha-D-glucosamine 1-phosphate → Diphosphate, Pyrophosphate + UDP-N-acetyl-alpha-D-glucosamine  (chloroplast)
   Genes: Potri.001G159700 or Potri.003G074700 or Potri.002G077400 or Potri.005G183200
   Note: Evidence and GPR from Uniprot or BRENDA

4. N-acetyl-D-glucosamine 1-phosphate 1,6-phosphomutase, EC 5.4.2.3
   N-Acetyl-D-glucosamine 6-phosphate ⇌ N-Acetyl-alpha-D-glucosamine 1-phosphate  (chloroplast)
   Genes: Potri.001G146900
   Note: Evidence and GPR from Uniprot or BRENDA